Exchange and demand reactions in Haemophilus influenzae 2019
Subsystem of 1232659.5 (emmamglass/PATHGENN), a genome-scale metabolic model of Haemophilus influenzae 2019. It holds 50 reactions.

Boundary reactions, extracellular, both ways: Citrate; L-Glutamate; L-Proline; Guanosine; L-Leucine; Thiamin; Nicotinamide; Phosphate; L-Histidine; Pyridoxol; L-Phenylalanine; Deoxycytidine; L-Methionine; Citrulline; Mn2+; Co2+; Oxaloacetate; K+; Tetrathionate; Cl-; PAN; L-Tryptophan; Na+; Folate; L-Valine; Fe2+; Mg; L-Cysteine; Ca2+; Riboflavin; Adenosine; BIOT; D-Fructose; H2O; H+; Sulfite; methymenaquinol 7; L-Alanine; L-Arginine; L-Asparagine; L-Aspartate; L-Glutamine; Glycine; L-Isoleucine; L-Lysine; L-Serine; L-Threonine; L-Tyrosine; D-Glucose.
Boundary reactions, cytosol, leaves the system: Biomass.